# Non-homologous end-joining - Brachybacterium sp. GU-2
KEGG pathway brac03450
Organism: Brachybacterium sp. GU-2 (Prokaryotes > Bacteria > Actinomycetota > Brachybacterium)
The steps and any description are KEGG's general ones. This genome's genes are matched to them by orthology.
Class: Genetic Information Processing > Replication and repair

Genes:
  RBL05_01060: Ku protein [K10979]
  RBL05_01065: ATP-dependent DNA ligase [K01971; EC 6.5.1.1]
